One subsystem of target_model_Cluster22_t1pks (kaist-sbml/gem), a genome-scale metabolic model of an organism or community that the file does not name: 21 reactions and 24 genes.

1. adenylosuccinate synthase, EC 6.3.4.4
   IMP + L-Aspartate + GTP => N6-(1,2-Dicarboxyethyl)-AMP + Phosphate + GDP + 2 H+  (cytoplasm)
   Genes: XNR_RS15935

2. adenylsuccinate lyase, EC 4.3.2.2
   N6-(1,2-Dicarboxyethyl)-AMP <=> AMP + Fumarate  (cytoplasm)
   Genes: XNR_RS27530

3. adenylosuccinate lyase, EC 4.3.2.2
   (S)-2-[5-Amino-1-(5-phospho-D-ribosyl)imidazole-4-carboxamido]succinate <=> 5-Amino-1-(5-Phospho-D-ribosyl)imidazole-4-carboxamide + Fumarate  (cytoplasm)
   Genes: XNR_RS27530

4. phosphoribosylaminoimidazolecarboxamide formyltransferase, EC 2.1.2.3
   10-Formyltetrahydrofolate + 5-Amino-1-(5-Phospho-D-ribosyl)imidazole-4-carboxamide <=> 5-Formamido-1-(5-phospho-D-ribosyl)imidazole-4-carboxamide + 5,6,7,8-Tetrahydrofolate  (cytoplasm)
   Genes: XNR_RS19175

5. IMP cyclohydrolase, EC 2.1.2.3, 3.5.4.10
   H2O + IMP <=> 5-Formamido-1-(5-phospho-D-ribosyl)imidazole-4-carboxamide  (cytoplasm)
   Genes: XNR_RS19175

6. phosphoribosylglycinamide formyltransferase, EC 2.1.2.2
   N1-(5-Phospho-D-ribosyl)glycinamide + 10-Formyltetrahydrofolate <=> H+ + N2-Formyl-N1-(5-phospho-D-ribosyl)glycinamide + 5,6,7,8-Tetrahydrofolate  (cytoplasm)
   Genes: XNR_RS19170

7. phosphoribosylformylglycinamidine synthase, EC 6.3.5.3
   ATP + N2-Formyl-N1-(5-phospho-D-ribosyl)glycinamide + L-Glutamine + H2O => ADP + Phosphate + 2-(Formamido)-N1-(5-phospho-D-ribosyl)acetamidine + L-Glutamate + H+  (cytoplasm)
   Genes: XNR_RS14110 and XNR_RS14105 and XNR_RS14100

8. phosphoribosylaminoimidazole synthase, EC 6.3.3.1
   ATP + 2-(Formamido)-N1-(5-phospho-D-ribosyl)acetamidine => ADP + Phosphate + 5-amino-1-(5-phospho-D-ribosyl)imidazole + 2 H+  (cytoplasm)
   Genes: XNR_RS14085

9. phosphoribosylaminoimidazole carboxylase, EC 4.1.1.21
   CO2 + 5-amino-1-(5-phospho-D-ribosyl)imidazole <=> 5-amino-1-(5-phospho-D-ribosyl)imidazole-4-carboxylate + H+  (cytoplasm)
   Genes: XNR_RS09715 and XNR_RS09720

10. phosphoribosylaminoimidazolesuccinocarboxamide synthase, EC 6.3.2.6
   ATP + L-Aspartate + 5-amino-1-(5-phospho-D-ribosyl)imidazole-4-carboxylate => ADP + Phosphate + H+ + (S)-2-[5-Amino-1-(5-phospho-D-ribosyl)imidazole-4-carboxamido]succinate  (cytoplasm)
   Genes: XNR_RS14155

11. aspartate carbamoyltransferase, EC 2.1.3.2
   L-Aspartate + Carbamoyl phosphate => Phosphate + N-Carbamoyl-L-aspartate + H+  (cytoplasm)
   Genes: XNR_RS26590

12. dihydroorotase, EC 3.5.2.3
   (S)-Dihydroorotate + H2O <=> H+ + N-Carbamoyl-L-aspartate  (cytoplasm)
   Genes: XNR_RS26595 or XNR_RS02780

13. CTP synthase (NH3), EC 6.3.4.2
   ATP + Ammonium + UTP => Phosphate + ADP + CTP + 2 H+  (cytoplasm)
   Genes: XNR_RS25005

14. CTP synthase (glutamine), EC 6.3.4.2
   UTP + L-Glutamine + ATP + H2O => L-Glutamate + Phosphate + ADP + CTP + 2 H+  (cytoplasm)
   Genes: XNR_RS25005

15. dihydroorotic acid (menaquinone-9)
   Menaquinone 9 + (S)-Dihydroorotate => Menaquinol 9 + Orotate  (cytoplasm)
   Genes: XNR_RS26615

16. orotate phosphoribosyltransferase, EC 2.4.2.10
   Orotidine 5'-phosphate + Diphosphate <=> Orotate + 5-Phospho-alpha-D-ribose 1-diphosphate  (cytoplasm)
   Genes: XNR_RS15855

17. glutamine phosphoribosyldiphosphate amidotransferase, EC 2.4.2.14
   5-Phospho-alpha-D-ribose 1-diphosphate + L-Glutamine + H2O => Diphosphate + L-Glutamate + 5-Phospho-beta-D-ribosylamine  (cytoplasm)
   Genes: XNR_RS14090

18. phosphoribosylglycinamide synthase, EC 6.3.4.13
   ATP + Glycine + 5-Phospho-beta-D-ribosylamine <=> ADP + Phosphate + N1-(5-Phospho-D-ribosyl)glycinamide + H+  (cytoplasm)
   Genes: XNR_RS14170

19. IMP dehydrogenase, EC 1.1.1.205
   NAD+ + H2O + IMP => NADH + Xanthosine 5'-phosphate + H+  (cytoplasm)
   Genes: (XNR_RS18860 and XNR_RS26735 and XNR_RS18865) or XNR_RS18860 or XNR_RS26735

20. GMP synthase, EC 6.3.5.2
   ATP + L-Glutamine + Xanthosine 5'-phosphate + H2O => Diphosphate + L-Glutamate + GMP + 2 H+ + AMP  (cytoplasm)
   Genes: XNR_RS18930

21. orotidine-5'-phosphate decarboxylase, EC 4.1.1.23
   Orotidine 5'-phosphate + H+ => UMP + CO2  (cytoplasm)
   Genes: XNR_RS26620

Genes: XNR_RS27530, XNR_RS15935, XNR_RS19175, XNR_RS09715, XNR_RS09720, XNR_RS26590, XNR_RS25005, XNR_RS26615, XNR_RS26595, XNR_RS02780, XNR_RS19170, XNR_RS14090, XNR_RS18930, XNR_RS18860, XNR_RS26735, XNR_RS18865, XNR_RS26620, XNR_RS15855, XNR_RS14170, XNR_RS14085, XNR_RS14155, XNR_RS14110, XNR_RS14105, XNR_RS14100

Subsystem: Purine and Pyrimidine Biosynthesis